AGORA2 Escherichia coli O103H25 str NIPH 11060424: genome-scale metabolic model of Escherichia coli O103H25 str NIPH 11060424 (version 2.01)
AGORA2 reconstructs the metabolism of human-associated microbes: drafts from KBase/ModelSEED refined with the DEMETER pipeline (Heinken et al. 2023, PMID 36658342).

The model has 3592 reactions, 3120 metabolites and 1393 genes. Metabolites by compartment: cytosol 2008, extracellular space 556, periplasm 556.

Subsystems (reactions, genes):
- Transport, periplasmatic: 1142, 0
- Exchange/demand reaction: 576, 114
- Glycerophospholipid metabolism: 198, 75
- Drug metabolism: 183, 3
- Fatty acid synthesis: 133, 15
- Nucleotide interconversion: 85, 70
- Arginine and proline metabolism: 45, 74
- Cell wall biosynthesis: 39, 37
- Reactions with no subsystem: 39, 18
- Glycolysis/gluconeogenesis: 38, 67
- Xenobiotics metabolism: 36, 45
- Pyruvate metabolism: 35, 70
- Pentose and glucuronate interconversions: 33, 51
- Phenylalanine metabolism: 33, 37
- Valine, leucine, and isoleucine metabolism: 32, 37
- Fructose and mannose metabolism: 32, 50
- Pentose phosphate pathway: 31, 47
- Lipopolysaccharide biosynthesis: 31, 34
- Folate metabolism: 29, 32
- Ubiquinone and other terpenoid-quinone biosynthesis: 28, 17
- Methionine and cysteine metabolism: 28, 39
- Starch and sucrose metabolism: 27, 35
- Citric acid cycle: 26, 39
- Pyrimidine synthesis: 23, 21
- Flavonoid, isoflavonoid, and polyphenol metabolism: 22, 19
- NAD metabolism: 22, 27
- Lysine metabolism: 21, 24
- Vitamin B12 metabolism: 21, 14
- Glycine, serine, alanine, and threonine metabolism: 21, 40
- Glyoxylate and dicarboxylate metabolism: 20, 41
- Fatty acid oxidation: 20, 19
- Terpenoid backbone biosynthesis: 20, 16
- Biotin metabolism: 19, 12
- Propanoate metabolism: 18, 32
- Tyrosine metabolism: 18, 33
- Tryptophan metabolism: 18, 26
- Aminosugar metabolism: 18, 31
- Peptide metabolism: 18, 10
- Galactose metabolism: 17, 24
- Pyrimidine catabolism: 16, 18
- Purine catabolism: 16, 22
- Miscellaneous: 16, 31
- Histidine metabolism: 16, 18
- Vitamin B2 metabolism: 15, 20
- Thiamine metabolism: 15, 23
- Vitamin B6 metabolism: 14, 18
- Sulfur metabolism: 14, 22
- CoA synthesis: 13, 12
- Glutamate metabolism: 13, 22
- Purine synthesis: 13, 13
- Sphingolipid metabolism: 13, 7
- Inositol phosphate metabolism: 13, 11
- Glutathione metabolism: 12, 25
- Alanine and aspartate metabolism: 12, 18
- Butanoate metabolism: 9, 8
- Urea cycle: 9, 21
- Heme synthesis: 9, 11
- Ascorbate and aldarate metabolism: 8, 12
- Beta-alanine metabolism: 8, 18
- Plant polysaccharide degradation: 7, 9
- N-glycan degradation: 7, 7
- Aminobenzoate degradation: 6, 7
- Bile acid metabolism: 6, 2
- Nucleotide sugar metabolism: 6, 11
- Others: 6, 8
- Methane metabolism: 5, 7
- Cholesterol metabolism: 5, 5
- O-glycan degradation: 5, 3
- Unassigned: 5, 9
- Nucleotide salvage pathway: 4, 6
- Phenylpropanoid biosynthesis: 4, 2
- Squalene and cholesterol synthesis: 4, 6
- Geraniol degradation: 4, 9
- Nitrogen metabolism: 4, 4
- Vitamin A metabolism: 4, 14
- Fluorobenzoate degradation: 3, 1
- Benzoate degradation: 3, 2
- Tetrahydrobiopterin metabolism: 3, 2
- Fatty acid biosynthesis: 3, 2
- ROS detoxification: 3, 10
- Zeatin biosynthesis: 2, 2
- Toluene degradation: 2, 3
- Atrazine degradation: 2, 2
- Oxidative phosphorylation: 2, 3
- Biosynthesis of siderophore group nonribosomal peptides: 2, 2
- Polyketide sugar unit biosynthesis: 2, 2
- Primary amine metabolism: 2, 2
- Diterpenoid biosynthesis: 2, 1
- tRNA Charging: 2, 3
- Bile acid synthesis: 2, 12
- Taurine and hypotaurine metabolism: 2, 8
- Histone phosphorylation: 2, 5
- Limonene and pinene degradation: 2, 3
- Naphthalene degradation: 2, 2
- CoA catabolism: 2, 3
- Carbon fixation pathways in prokaryotes: 1, 5
- Glycine, serine and threonine metabolism: 1, 1
- Transport, extracellular: 1, 0
- C5-branched dibasic acid metabolism: 1, 2
- Steroid metabolism: 1, 2
- Nicotine degradation: 1, 1
- Heparan sulfate degradation: 1, 1
- Glycosphingolipid metabolism: 1, 1
- Arachidonic acid metabolism: 1, 2
- D-Arginine and D-ornithine metabolism: 1, 2
- Cyanoamino acid metabolism: 1, 3
- Lipoate metabolism: 1, 2
- Phosphatidylinositol phosphate metabolism: 1, 1
- Carbon fixation in photosynthetic organisms: 1, 1
- Isoquinoline alkaloid biosynthesis: 1, 1
- Selenoamino acid metabolism: 1, 3